One subsystem of KBase model GCF_000242595.2, a genome-scale metabolic model of Spirochaeta africana DSM 8902: 12 reactions and 5 genes.
The model file names no subsystems; reactions are grouped by the subsystem or pathway that their identifiers have in BiGG, VMH, KEGG or MetaCyc, so a group may be only a fragment of its pathway.

1. L-Tyrosine:2-oxoglutarate aminotransferase, EC 2.6.1.1, 2.6.1.5, 2.6.1.57
   2-Oxoglutarate + L-Tyrosine <=> L-Glutamate + p-hydroxyphenylpyruvate  (cytosol)
   Genes: (SPIAF_RS12700 and SPIAF_RS02080 and SPIAF_RS12185) or SPIAF_RS04840

2. (1R,6R)-6-hydroxy-2-succinylcyclohexa-2,4-diene-1-carboxylate hydrolyase (2-succinylbenzoate-forming), EC 4.2.1.113
   SHCHC => H2O + Succinylbenzoate  (cytosol)

3. O-Succinylbenzoate:CoA ligase (AMP-forming), EC 6.2.1.26
   ATP + CoA + Succinylbenzoate => PPi + AMP + H+ + Succinylbenzoyl-CoA  (cytosol)

4. O-Succinylbenzoyl-CoA 1,4-dihydroxy-2-naphthoate-lyase, EC 4.1.3.36
   Succinylbenzoyl-CoA => CoA + 1-4-Dihydroxy-2-naphthoate  (cytosol)

5. all-trans-octaprenyl-diphosphate:4-hydroxybenzoate 3-octaprenyltransferase, EC 2.5.1.-, 2.5.1.39
   4-Hydroxybenzoate + Farnesylfarnesylgeraniol => PPi + H+ + 3-Octaprenyl-4-hydroxybenzoate  (cytosol)

6. 3-octaprenyl-4-hydroxybenzoate carboxy-lyase, EC 4.1.1.-
   H+ + 3-Octaprenyl-4-hydroxybenzoate => CO2 + 2-Octaprenylphenol  (cytosol)

7. rxn03394, EC 1.14.13.-
   NADPH + O2 + H+ + 2-Octaprenylphenol => H2O + NADP + 2-Octaprenyl-6-hydroxyphenol  (cytosol)
   Genes: SPIAF_RS05300

8. S-adenosyl-L-methionine:3-(all-trans-octaprenyl)benzene-1,2-diol 2-O-methyltransferase, EC 2.1.1.222
   S-Adenosyl-L-methionine + 2-Octaprenyl-6-hydroxyphenol => S-Adenosyl-homocysteine + H+ + 2-Octaprenyl-6-methoxyphenol  (cytosol)

9. Chorismate hydroxymutase, EC 5.4.4.2, 5.4.99.6
   Chorismate => Isochorismate  (cytosol)

10. rxn03397_c0, EC 2.1.1.201
   S-Adenosyl-L-methionine + 2-Octaprenyl-6-methoxy-1,4-benzoquinone => S-Adenosyl-homocysteine + H+ + 2-Octaprenyl-3-methyl-6-methoxy-1,4-benzoquinone  (cytosol)

11. 2-Octaprenyl-3-methyl-6-methoxy-1,4-benzoquinone ,NADPH2:oxygen oxidoreductase, EC 1.14.13.-
   NADPH + O2 + H+ + 2-Octaprenyl-3-methyl-6-methoxy-1,4-benzoquinone => H2O + NADP + 2-Octaprenyl-3-methyl-5-hydroxy-6-methoxy-1,4-benzoquinone  (cytosol)

12. 3-demethylubiquinone-9 3-o-methyltransferase, EC 2.1.1.64
   S-Adenosyl-L-methionine + 2-Octaprenyl-3-methyl-5-hydroxy-6-methoxy-1,4-benzoquinone => S-Adenosyl-homocysteine + H+ + Ubiquinone-8  (cytosol)

Genes: SPIAF_RS12700, SPIAF_RS02080, SPIAF_RS12185, SPIAF_RS04840, SPIAF_RS05300

Subsystem: Ubiquinone and other terpenoid-quinone biosynthesis